One subsystem of Lactobacillus crispatus strain UMNLC5 (Tjmoutinho/Lactobacillus), a genome-scale metabolic model of Lactobacillus crispatus: 3 reactions and 2 genes.
The model file names no subsystems; reactions are grouped by the subsystem or pathway that their identifiers have in BiGG, VMH, KEGG or MetaCyc, so a group may be only a fragment of its pathway.

reaction | equation | compartment | EC | gene rule | PMID
trans-3-Chloro-2-propene-1-ol:NAD+ oxidoreductase | NAD + trans-3-Chloro-2-propene-1-ol ⇌ NADH + H+ + 3-Chloroallyl aldehyde | cytosol | 1.1.1.1 | 47770__SBML_DOTISBML_DOT__peg_._444 | -
cis-3-Chloro-2-propene-1-ol:NAD+ oxidoreductase | NAD + cis-3-Chloro-2-propene-1-ol ⇌ NADH + H+ + cis-3-Chloroallyl aldehyde | cytosol | 1.1.1.1 | 47770__SBML_DOTISBML_DOT__peg_._444 | -
dichloromethane chloride-lyase (adding H2O; chloride-hydrolysing; formaldehyde-forming) | H2O + Dichloromethane ⇌ Formaldehyde + 2 H+ + 2 Cl- | cytosol | 4.5.1.3 | 47770__SBML_DOTISBML_DOT__peg_._162 | -

Genes: 47770__SBML_DOTISBML_DOT__peg_._444, 47770__SBML_DOTISBML_DOT__peg_._162

Subsystem: Chloroalkane and chloroalkene degradation